1572656.0 (lanl/friendlyNets), a genome-scale metabolic model of Ruminococcaceae bacterium CPB6: subsystems with one or two reactions
The model file names no subsystems; reactions are grouped by the subsystem or pathway that their identifiers have in BiGG, VMH, KEGG or MetaCyc, so a group may be only a fragment of its pathway.

- NADP + (S)-3-Hydroxybutyryl-CoA ⇌ NADPH + Acetoacetyl-CoA + H+ in the cytosol. (S)-3-Hydroxybutanoyl-CoA:NADP+ oxidoreductase (EC 1.1.1.157), encoded by WP_086035922.1.
Subsystem: Benzoate degradation

- S-Ribosylhomocysteine → Homocysteine + 4-5-dihydroxy-2-3-pentanedione in the cytosol. S-ribosylhomocysteine lyase (EC 4.4.1.21), encoded by WP_086035512.1.
Subsystem: S-adenosyl-L-methionine cycle I

- H2O + PPi → 2 Phosphate + H+ in the cytosol. diphosphate phosphohydrolase (EC 3.6.1.1), encoded by WP_086036010.1.
Subsystem: (aminomethyl)phosphonate degradation

- ATP + Acetate ⇌ Acetylphosphate + ADP in the cytosol. ATP:acetate phosphotransferase (EC 2.7.2.1, 2.7.2.15), encoded by WP_086035407.1.
- Phosphate + Acetyl-CoA ⇌ CoA + Acetylphosphate in the cytosol. acetyl-CoA:phosphate acetyltransferase (EC 2.3.1.8), encoded by WP_086036304.1.
Subsystem: Taurine and hypotaurine metabolism

- 2 Acetyl-CoA ⇌ CoA + Acetoacetyl-CoA in the cytosol. Acetyl-CoA:acetyl-CoA C-acetyltransferase (EC 2.3.1.9), encoded by WP_086035924.1 or WP_086035924.1.
Subsystem: Fatty Acid Degradation

- L-Aspartate4-semialdehyde + Pyruvate → Dihydrodipicolinate + 2 H2O + H+ in the cytosol. L-Aspartate-4-semialdehyde hydro-lyase (adding pyruvate and cyclizing) (EC 4.2.1.52), encoded by WP_086035720.1.
Subsystem: L-lysine biosynthesis I

- Glycerol [cytosol] ⇌ Glycerol [extracellular space]. glycerol transport in/out via diffusion reversible, encoded by WP_086035192.1.
Subsystem: glycerol degradation I

- Sedoheptulose 1,7-bisphosphate ⇌ D-Erythrose4-phosphate + Glycerone-phosphate in the cytosol. Sedoheptulose 1,7-bisphosphate D-glyceraldehyde-3-phosphate-lyase (EC 4.1.2.-, 4.1.2.13), encoded by WP_086034893.1.
- D-fructose-6-phosphate + Glyceraldehyde3-phosphate ⇌ D-Xylulose5-phosphate + D-Erythrose4-phosphate in the cytosol. D-Fructose 6-phosphate:D-glyceraldehyde-3-phosphate glycolaldehyde transferase (EC 2.2.1.1), encoded by WP_086035550.1 or WP_086035549.1.
Subsystem: Carbon fixation in photosynthetic organisms

- L-Inositol + NAD ⇌ 2-Inosose + NADH + H+ in the cytosol. myo-Inositol:NAD+ 2-oxidoreductase (EC 1.1.1.18), encoded by WP_086036413.1.
- ATP + D-Glucose → ADP + H+ + D-glucose-6-phosphate in the cytosol. ATP:D-glucose 6-phosphotransferase (EC 2.7.1.1, 2.7.1.2), encoded by WP_086035170.1.
Subsystem: Streptomycin biosynthesis

- Isopentenyldiphosphate + Farnesyldiphosphate → trans,trans,cis-Geranylgeranyl diphosphate + PPi + H+ in the cytosol. Farnesyl diphosphate:Isopentenyl diphosphate farnesyl cistransferase (EC 2.5.1.-), encoded by WP_086035753.1.
Subsystem: rubber biosynthesis

- Butanal + NADH + H+ ⇌ n-Butanol + NAD in the cytosol. rxn02527 (EC 1.1.1.-), encoded by WP_086035357.1.
Subsystem: Butanoate metabolism

- Glycerone + Phosphoenolpyruvate ⇌ Pyruvate + Glycerone-phosphate in the cytosol. Phosphoenolpyruvate:glycerone phosphotransferase (EC 2.7.1.121), encoded by WP_086035185.1 or WP_086035185.1 or WP_086035185.1 or WP_086034975.1 or WP_086035186.1 or WP_086035187.1 or WP_086035185.1.
Subsystem: glycerol degradation V

- H2O + Cys-Gly ⇌ Glycine + L-Cysteine in the cytosol. L-cysteinylglycine dipeptidase (EC 3.4.11.1, 3.4.11.2, 3.4.11.23), encoded by WP_086036511.1 or WP_086036819.1.
- L-Glutamate + Cys-Gly → H2O + GSH in the cytosol. glutathione gamma-glutamylaminopeptidase (EC 2.3.2.2, 3.4.19.13), no gene assigned.
Subsystem: Glutathione metabolism

- L-Alanine ⇌ D-Alanine in the cytosol. alanine racemase (EC 5.1.1.1), encoded by WP_086036316.1.
- ATP + 2 D-Alanine → ADP + Phosphate + H+ + Ala-Ala in the cytosol. D-AlanineD-Alanine ligase (ADP-forming) (EC 6.3.2.4), encoded by WP_086036560.1.
Subsystem: D-Alanine metabolism

- D-Lactate + Ubiquinone-8 → Pyruvate + Ubiquinol-8 in the cytosol. D-lactate dehydrogenase (EC 1.1.-.-, 1.1.2.4, 1.1.5.-), encoded by WP_086035998.1.
Subsystem: superpathway of methylglyoxal degradation

- NADH + H+ + Ubiquinone-8 → NAD + Ubiquinol-8 in the cytosol. dihydronicotinamide adenine dinucleotide-coenzyme Q reductase (EC 1.6.5.2, 1.6.5.3, 1.6.5.9), encoded by WP_086035586.1.
Subsystem: aerobic respiration I (cytochrome c)

- ATP + Glycerol → ADP + H+ + Glycerol-3-phosphate in the cytosol. ATP:glycerol 3-phosphotransferase (EC 2.7.1.30), encoded by WP_086035191.1.
Subsystem: Glycerolipid metabolism

- L-Aspartate + H+ → beta-Alanine + CO2 in the cytosol. L-aspartate 1-carboxy-lyase (beta-alanine-forming) (EC 4.1.1.11, 4.1.1.15), encoded by WP_086035151.1.
- Pantoate + ATP + beta-Alanine → PPi + AMP + 2 H+ + PAN in the cytosol. (R)-Pantoate:beta-alanine ligase (AMP-forming) (EC 6.3.2.1), encoded by WP_086035150.1.
Subsystem: beta-Alanine metabolism

- 4-Nitrophenyl phosphate + H2O → PNP + Phosphate in the cytosol. 4-Nitrophenyl phosphate phosphohydrolase (EC 3.1.3.1, 3.1.3.2, 3.1.3.41), encoded by WP_086035596.1.
Subsystem: Aminobenzoate degradation

- UDP-N-acetylglucosamine + H+ + HMA → UDP-3-O-(beta-hydroxymyristoyl)-N-acetylglucosamine + ACP in the cytosol. (R)-3-Hydroxytetradecanoly-[acyl-carrier-protein]:UDP-N-acetyl-glucosamine 3-O-(3-hydroxytetradecanoyl)transferase (EC 2.3.1.129), encoded by WP_086036538.1.
Subsystem: Lipopolysaccharide biosynthesis

- Decanoate + ATP + ACP → PPi + AMP + H+ + Decanoyl-ACP in the cytosol. acyl-[acyl-carrier-protein] synthetase  (n-C10:0) (EC 6.2.1.20), encoded by WP_086036538.1.
Subsystem: 9-decynoate biosynthesis

- L-alanine-D-glutamate ⇌ L-alanine-L-glutamate in the cytosol. L-alanyl-gamma-glutamate epimerase (EC 5.1.1.-, 5.1.1.20), encoded by WP_086036503.1.
Subsystem: muropeptide degradation

- ATP + Sedoheptulose7-phosphate → ADP + H+ + Sedoheptulose 1,7-bisphosphate in the cytosol. ATP:Sedoheptulose 7-phosphate 1-phosphotransferase (EC 2.7.1.11), encoded by WP_086035875.1 or WP_086036071.1.
Subsystem: sedoheptulose bisphosphate bypass

- 2-Oxoglutarate + L-Phenylalanine ⇌ L-Glutamate + Phenylpyruvate in the cytosol. L-Phenylalanine:2-oxoglutarate aminotransferase (EC 2.6.1.1, 2.6.1.5, 2.6.1.57), encoded by WP_086036908.1 or WP_086035414.1 or WP_086035082.1 or WP_157658938.1 or WP_086035746.1.
Subsystem: Phenylalanine metabolism

- (2R,5Z)-4-methyl-5-[2-(phosphonatooxy)ethylidene]-2,5-dihydro-1,3-thiazole-2-carboxylate + 2 H+ + 4-Amino-2-methyl-5-diphosphomethylpyrimidine → CO2 + PPi + Thiamine phosphate in the cytosol. thiamin phosphate synthase (EC 2.5.1.3), encoded by WP_086036471.1.
Subsystem: thiamine diphosphate biosynthesis I (E. coli)

- Oxidized-flavodoxins + H2O + 1-Hydroxy-2-methyl-2-butenyl 4-diphosphate ⇌ Reduced-flavodoxins + 2 H+ + 2-C-methyl-D-erythritol2-4-cyclodiphosphate in the cytosol. rxn43581_c0 (EC 1.17.7.3), encoded by WP_086035751.1.
Subsystem: methylerythritol phosphate pathway I

- Phosphate + Maltotetraose → Glucose-1-phosphate + Amylotriose in the cytosol. maltodextrin phosphorylase (EC 2.4.1.1), encoded by WP_086034871.1 or WP_086036297.1.
Subsystem: glycogen degradation I

- 2-Oxo-6-aminocaproate → delta1-Piperideine-2-carboxylate + H2O + H+ in the cytosol. 6-Amino-2-oxohexanoate cyclation, no gene assigned.
Subsystem: Lysine degradation

- 2-Amino-3-carboxymuconate semialdehyde → Quinolinate + H2O in the cytosol. rxn02989, no gene assigned.
Subsystem: Tryptophan metabolism

- H2O2 + 2-Oxo-6-aminocaproate → 5-Aminopentanoate + H2O + CO2 in the cytosol. RXN-8243, no gene assigned.
Subsystem: L-lysine degradation VII

- Undecaprenyl diphospho N-acetyl-glucosamine + UDP-N-acetyl-D-mannosamine → N-Acetyl-beta-D-mannosaminyl-1,4-N-acetyl-D- glucosaminyldiphosphoundecaprenol + UDP in the cytosol. UDP-N-acetyl-D-mannosamine:N-acetyl-beta-D-glucosaminyldiphosphoundecaprenol beta-1,4-N-acetylmannosaminyltransferase (EC 2.4.1.187), no gene assigned.
Subsystem: poly(ribitol phosphate) wall teichoic acid biosynthesis I (B. subtilis)

- UDP-N-acetylglucosamine + Undecaprenylphosphate → UMP + Undecaprenyl diphospho N-acetyl-glucosamine in the cytosol. UDP-N-acetyl-D-glucosamine:undecaprenyl-phosphate N-acetyl-D-glucosamine phosphotransferase (EC 2.7.8.33), no gene assigned.
Subsystem: enterobacterial common antigen biosynthesis

- UDP + Trehalose 6-phosphate → UDP-glucose + D-glucose-6-phosphate in the cytosol. UDPglucose:D-glucose-6-phosphate 1-alpha-D-glucosyltransferase (EC 2.4.1.15), no gene assigned.
Subsystem: trehalose biosynthesis I

- L-Glutamine + ribose-5-phosphate + Glyceraldehyde3-phosphate → 3 H2O + Phosphate + Pyridoxal phosphate + L-Glutamate + H+ in the cytosol. pyridoxal 5'-phosphate synthase (glutamine hydrolyzing) (EC 4.3.3.6), no gene assigned.
Subsystem: pyridoxal 5'-phosphate biosynthesis II

- Pyruvate + L-Histidine → L-Alanine in the cytosol. rxn45106_c0 (EC 2.6.1.58), no gene assigned.
Subsystem: L-histidine degradation V

- Phosphate + Oxaloacetate → Phosphoenolpyruvate + H2CO3 in the cytosol. phosphate:oxaloacetate carboxy-lyase (phosphorylating) (EC 4.1.1.31), no gene assigned.
Subsystem: mixed acid fermentation

- Dehydroalanine → 2-iminiopropanoate in the cytosol. rxn41492_c0, no gene assigned.
- H2O + 2-iminiopropanoate → NH3 + Pyruvate in the cytosol. rxn44493_c0, no gene assigned.
Subsystem: L-methionine biosynthesis I

- L-Cysteine → H+ + H2S + Dehydroalanine in the cytosol. rxn47875_c0, no gene assigned.
Subsystem: L-cysteine degradation II

- S-Sulfanylglutathione + O2 → (2S)-2-azaniumyl-5-{[(2R)-1-[(carboxylatomethyl)amino]-1-oxo-3-(sulfinatosulfanyl)propan-2-yl]amino}-5-oxopentanoate + H+ in the cytosol. S-sulfanylglutathione:oxygen oxidoreductase, no gene assigned.
- H2O + (2S)-2-azaniumyl-5-{[(2R)-1-[(carboxylatomethyl)amino]-1-oxo-3-(sulfinatosulfanyl)propan-2-yl]amino}-5-oxopentanoate → GSH + Sulfite in the cytosol. rxn41401_c0, no gene assigned.
Subsystem: sulfide oxidation III (persulfide dioxygenase)

- GSH + S → S-Sulfanylglutathione in the cytosol. R08677 (EC 1.13.11.18), no gene assigned.
Subsystem: sulfur oxidation II (Fe+3-dependent)

- O2 + 2-Oxoglutarate + Ciliatine → 1-Hydroxy-2-aminoethylphosphonate + CO2 + Succinate in the cytosol. (2-aminoethyl)phosphonate,2-oxoglutarate:oxygen oxidoreductase (1-hydroxylating) (EC 1.14.11.46), no gene assigned.
- O2 + 1-Hydroxy-2-aminoethylphosphonate → Phosphate + Glycine + 2 H+ in the cytosol. 2-amino-1-hydroxyethylphosphonate:oxygen 1-oxidoreductase (glycine-forming) (EC 1.13.11.78), no gene assigned.
Subsystem: 2-aminoethylphosphonate degradation III

- ADP [cytosol] + Phosphate [cytosol] + 4 H+ [extracellular space] → H2O [cytosol] + ATP [cytosol] + 3 H+ [cytosol]. coupling factors (F0, F1 and CF1) (EC 3.6.3.14, 7.1.2.2), no gene assigned.
Subsystem: ATP biosynthesis